A KEGG organism pathway
Organism: Alteromonas sp. I4 (Prokaryotes > Bacteria > other Gammaproteobacteria > Alteromonas)
The steps and any description are KEGG's general ones. This genome's genes are matched to them by orthology.
Only part of this genome's gene assignments is listed here.

[Reaction sequence 1 (genes listed for only part of it)]
1. Acetyl-CoA + Oxaloacetate <=> Citrate. Citrate + CoA <=> Acetyl-CoA + H2O + Oxaloacetate (R00351, EC 2.3.3.1, 2.3.3.5). Catalysed by citrate synthase: gltA (AltI4_20160); 2-methylcitrate synthase: prpC (AltI4_10100).
2. Citrate <=> cis-Aconitate. Citrate <=> cis-Aconitate + H2O (R01325, EC 4.2.1.3). Catalysed by aconitate hydratase 2 / 2-methylisocitrate dehydratase: acnB_1 (AltI4_08950), acnB_2 (AltI4_34860); aconitate hydratase A / 2-methylisocitrate dehydratase: acnA (AltI4_37980).
3. cis-Aconitate <=> Isocitrate. Isocitrate <=> cis-Aconitate + H2O (R01900, EC 4.2.1.3). Catalysed by aconitate hydratase 2 / 2-methylisocitrate dehydratase: acnB_1, acnB_2; aconitate hydratase A / 2-methylisocitrate dehydratase: acnA.
4. Isocitrate => Glyoxylate. Reaction R00479.
5. Acetyl-CoA + Glyoxylate <=> (S)-Malate. (S)-Malate + CoA <=> Acetyl-CoA + H2O + Glyoxylate (R00472, EC 2.3.3.9). Catalysed by malate synthase: glcB (AltI4_31370).
6. (S)-Malate <=> Oxaloacetate. (S)-Malate + NAD+ <=> Oxaloacetate + NADH + H+ (R00342, EC 1.1.1.37). Catalysed by malate dehydrogenase: mdh (AltI4_05160).

[Reaction sequence 2 (genes listed for only part of it)]
1. D-Ribulose 1,5-bisphosphate => 2-Phosphoglycolate + 3-Phospho-D-glycerate. Reaction R03140.
2. 2-Phosphoglycolate => Glycolate. Reaction R01334.
3. Glycolate + Oxygen <=> Glyoxylate + Hydrogen peroxide. Reaction R00475.
4. Hydrogen peroxide => Oxygen. 2 Hydrogen peroxide <=> Oxygen + 2 H2O (R00009, EC 1.11.1.6). Catalysed by catalase: katB (AltI4_40180).
5. From the product of step 3: Glyoxylate + L-Glutamate => 2-Oxoglutarate + Glycine. Glycine + 2-Oxoglutarate <=> Glyoxylate + L-Glutamate (R00372, EC 2.6.1.44). Catalysed by alanine-glyoxylate transaminase / serine-glyoxylate transaminase / serine-pyruvate transaminase: agxT (AltI4_21550).
* Alternative to step 5: Glyoxylate => Glycine. L-Alanine + Glyoxylate <=> Pyruvate + Glycine (R00369, EC 2.6.1.44). Catalysed by alanine-glyoxylate transaminase / serine-glyoxylate transaminase / serine-pyruvate transaminase: agxT.
6. Glycine => L-Serine. 5,10-Methylenetetrahydrofolate + Glycine + H2O <=> Tetrahydrofolate + L-Serine (R00945, EC 2.1.2.1). Catalysed by glycine hydroxymethyltransferase: glyA (AltI4_12970).
7. L-Serine + Glyoxylate <=> Hydroxypyruvate + Glycine (R00588, EC 2.6.1.45). Catalysed by alanine-glyoxylate transaminase / serine-glyoxylate transaminase / serine-pyruvate transaminase: agxT.
8. Hydroxypyruvate => D-Glycerate. D-Glycerate + NAD+ <=> Hydroxypyruvate + NADH + H+ (R01388, EC 1.1.1.29). Catalysed by glycerate dehydrogenase: hprA (AltI4_43910).
9. D-Glycerate => 3-Phospho-D-glycerate. ATP + D-Glycerate <=> ADP + 3-Phospho-D-glycerate (R01514, EC 2.7.1.31). Catalysed by D-glycerate 3-kinase: AltI4_23090.
10. From the product of step 7: Glycine => Ammonia. Glycine + Tetrahydrofolate + NAD+ <=> 5,10-Methylenetetrahydrofolate + Ammonia + CO2 + NADH + H+ (R01221, EC 1.4.1.27). Catalysed by glycine cleavage system P protein (glycine dehydrogenase): gcvP (AltI4_32230); dihydrolipoyl dehydrogenase: lpdA (AltI4_32440); glycine cleavage system T protein (aminomethyltransferase): gcvT (AltI4_32250); glycine cleavage system H protein: gcvH (AltI4_32240).

[Further reactions]
* Acetyl-CoA => Acetoacetyl-CoA. 2 Acetyl-CoA <=> CoA + Acetoacetyl-CoA (R00238, EC 2.3.1.9). Catalysed by acetyl-CoA C-acetyltransferase: AltI4_44860.
* (2S)-Methylsuccinyl-CoA => 2-Methylfumaryl-CoA. (2S)-Methylsuccinyl-CoA + Electron-transferring flavoprotein <=> 2-Methylfumaryl-CoA + Reduced electron-transferring flavoprotein (R09293, EC 1.3.8.12). Catalysed by (2S)-methylsuccinyl-CoA dehydrogenase: caiA (AltI4_26940).
* Glycolate <=> Glyoxylate. Glycolate + NAD+ <=> Glyoxylate + NADH + H+ (R00717, EC 1.1.1.29). Catalysed by glycerate dehydrogenase: hprA.
* Acetate => Acetyl-CoA. ATP + Acetate + CoA <=> AMP + Diphosphate + Acetyl-CoA (R00235, EC 6.2.1.1). Catalysed by acetyl-CoA synthetase: acs (AltI4_04870).
* 4-Hydroxy-2-oxoglutarate <=> Pyruvate + Glyoxylate (R00470, EC 4.1.3.42). Catalysed by 2-dehydro-3-deoxyphosphogluconate aldolase / (4S)-4-hydroxy-2-oxoglutarate aldolase: eda_1 (AltI4_11290), AltI4_19320, eda_2 (AltI4_42250).
* N-Formylderivatives => Formate. 10-Formyltetrahydrofolate + H2O <=> Formate + Tetrahydrofolate (R00944, EC 3.5.1.10). Catalysed by formyltetrahydrofolate deformylase: purU1 (AltI4_03050).

This pathway is Glyoxylate and dicarboxylate metabolism - Alteromonas sp. I4.
KEGG pathway alto00630
Class: Metabolism > Carbohydrate metabolism

[Modules complete in this genome]
* Glyoxylate cycle (M00012)
* Glycine cleavage system (M00621)
